Generated by homology with MetaCyc database (JunGeng/Microbiota-D3), a genome-scale metabolic model of Intestinibacter bartlettii DSM 16795: subsystems with one or two reactions (part 1 of 4)

hydrogen sulfide biosynthesis II (mammalian)
1. L-cysteine desulfhydrase;L-cysteine desulfidase, EC 4.4.1.1, 4.4.1.28
   L-cysteine + H2O → ammonium + hydrogen sulfide + pyruvate  (system)
   Genes: NQ514_RS03485 [WP_007285506.1]

pyruvate fermentation to lactate
1. L-lactate dehydrogenase, EC 1.1.1.27
   (S)-lactate + NAD+ ⇌ NADH + H+ + pyruvate  (system)
   Genes: NQ514_RS07570 [WP_007287087.1]

CMP-legionaminate biosynthesis I
1. glutamine:fructose-6-phosphate amidotransferase;D-glucosamine-6-phosphate synthase;glutaminemdashfructose-6-phosphate transaminase;glucosamine:fructose-6-phosphate aminotransferase;L-glutaminemdashD-fructose-6-phosphate aminotransferase;glucosamine-fructose-6-phosphate aminotransferase, EC 2.6.1.16
   beta-D-fructofuranose 6-phosphate + L-glutamine ⇌ D-Glucosamine phosphate + L-glutamate  (system)
   Genes: glmS [WP_007285882.1]
2. phosphoglucosamine mutase, EC 5.4.2.10
   D-Glucosamine phosphate ⇌ alpha-D-glucosamine 1-phosphate  (system)
   Genes: glmM [WP_007285883.1]

UDP-N-acetyl-D-galactosamine biosynthesis III
1. phosphohexose isomerase;phosphoglucose isomerase;glucose-6-phosphate isomerase;Glucose-6-phosphate isomerase;glucose 6-phosphate isomerase, EC 5.3.1.9
   D-glucose-6-phosphate ⇌ beta-D-fructofuranose 6-phosphate  (system)
   Genes: NQ514_RS03375 [WP_007285483.1]
2. glutamine:fructose-6-phosphate amidotransferase;D-glucosamine-6-phosphate synthase;glutaminemdashfructose-6-phosphate transaminase;glucosamine:fructose-6-phosphate aminotransferase;L-glutaminemdashD-fructose-6-phosphate aminotransferase;glucosamine-fructose-6-phosphate aminotransferase, EC 2.6.1.16
   beta-D-fructofuranose 6-phosphate + L-glutamine ⇌ D-Glucosamine phosphate + L-glutamate  (system)
   Genes: glmS [WP_007285882.1]

D-glucosaminate degradation
1. 2-dehydro-3-deoxy-D-gluconate-6-phosphate aldolase;2-keto-3-deoxygluconate 6-phosphate aldolase;2-dehydro-3-deoxy-phosphogluconate aldolase;2-dehydro-3-deoxy-D-gluconate-6-phosphate D-glyceraldehyde-3-phosphate-lyase (pyruvate-forming), EC 4.1.2.55, 4.1.2.14
   2-dehydro-3-deoxy-D-gluconate 6-phosphate → D-glyceraldehyde 3-phosphate + pyruvate  (system)
   Genes: NQ514_RS03560 [WP_007285521.1]

Entner-Doudoroff shunt
1. 2-dehydro-3-deoxy-D-gluconate-6-phosphate aldolase;2-keto-3-deoxygluconate 6-phosphate aldolase;2-dehydro-3-deoxy-phosphogluconate aldolase;2-dehydro-3-deoxy-D-gluconate-6-phosphate D-glyceraldehyde-3-phosphate-lyase (pyruvate-forming), EC 4.1.2.55, 4.1.2.14
   2-dehydro-3-deoxy-D-gluconate 6-phosphate → D-glyceraldehyde 3-phosphate + pyruvate  (system)
   Genes: NQ514_RS03560 [WP_007285521.1]

L-glutamine biosynthesis III
1. isocitrate dehydrogenase;NAD+-dependent isocitrate dehydrogenase, EC 1.1.1.286, 1.1.1.41
   NAD+ + D-threo-isocitrate → 2-oxoglutarate + CO2 + NADH  (system)
   Genes: NQ514_RS07775 [WP_007287045.1]

TCA cycle III (animals)
1. isocitrate dehydrogenase;NAD+-dependent isocitrate dehydrogenase, EC 1.1.1.286, 1.1.1.41
   NAD+ + D-threo-isocitrate → 2-oxoglutarate + CO2 + NADH  (system)
   Genes: NQ514_RS07775 [WP_007287045.1]
2. fumarase;fumarate hydratase;fumarase C;fumarase A;fumarase B, EC 4.2.1.2
   (S)-malate ⇌ fumarate + H2O  (system)
   Genes: NQ514_RS12020 [WP_007286156.1]

adenosine nucleotides degradation II
1. inosine phosphorylase, EC 2.4.2.1
   inosine + phosphate ⇌ hypoxanthine + alpha-D-ribose-1-phosphate  (system)
   Genes: deoD [WP_007286955.1]
   Evidence: PMID 11337031

adenosine nucleotides degradation I
1. IMP dehydrogenase;inosine-5'-monophosphate dehydrogenase;inosine 5'-monophosphate dehydrogenase, EC 1.1.1.205
   IMP + NAD+ + H2O ⇌ NADH + H+ + XMP  (system)
   Genes: guaB [WP_007285783.1]

inosine 5'-phosphate degradation
1. IMP dehydrogenase;inosine-5'-monophosphate dehydrogenase;inosine 5'-monophosphate dehydrogenase, EC 1.1.1.205
   IMP + NAD+ + H2O ⇌ NADH + H+ + XMP  (system)
   Genes: guaB [WP_007285783.1]

adenine salvage
1. hypoxanthine phosphoribosyltransferase, EC 2.4.2.8
   hypoxanthine + 5-phospho-alpha-D-ribose 1-diphosphate → IMP + diphosphate  (system)
   Genes: hpt [WP_007285507.1] or hpt [WP_007287938.1]
2. adenine phosphoribosyltransferase, EC 2.4.2.7
   adenine + 5-phospho-alpha-D-ribose 1-diphosphate → AMP + diphosphate  (system)
   Genes: NQ514_RS12585 [WP_007286259.1]

bacimethrin and bacimethrin pyrophosphate biosynthesis
1. bacimethrin diphosphokinase
   ATP + bacimethrin → AMP + bacimethrin pyrophosphate + H+  (system)
   Genes: thiD [WP_007287133.1]
   Evidence: PMID 24654570

[2Fe-2S] iron-sulfur cluster biosynthesis
1. cysteine desulfurase;L-cysteine desulfurase, EC 2.8.1.7
   L-cysteine + -Cys- → L-alanine + 3-disulfanylalanine residue  (system)
   Genes: NQ514_RS12975 [WP_007286339.1] or nifS [WP_024038265.1]

L-methionine biosynthesis II (plants)
1. homoserine kinase, EC 2.7.1.39
   ATP + L-homoserine → ADP + O-phospho-L-homoserine + H+  (system)
   Genes: thrB [WP_007287120.1]
2. 2-iminopropanoate deaminase, EC 3.5.99.10
   2-iminopropanoate + H2O → ammonium + pyruvate  (system)
   Genes: NQ514_RS10590 [WP_007287851.1]

L-threonine biosynthesis
1. homoserine kinase, EC 2.7.1.39
   ATP + L-homoserine → ADP + O-phospho-L-homoserine + H+  (system)
   Genes: thrB [WP_007287120.1]
2. threonine synthase, EC 4.2.3.1
   O-phospho-L-homoserine + H2O → phosphate + L-threonine  (system)
   Genes: thrC [WP_007287119.1]

L-methionine biosynthesis III
1. cob(I)alamin-dependent methionine synthase, EC 2.1.1.13
   5-METHYL-THF-GLU-N + L-homocysteine → L-methionine + H4PteGlun  (system)
   Genes: WP_039905167.1

L-methionine salvage from L-homocysteine
1. cob(I)alamin-dependent methionine synthase, EC 2.1.1.13
   5-METHYL-THF-GLU-N + L-homocysteine → L-methionine + H4PteGlun  (system)
   Genes: WP_039905167.1

FeMo cofactor biosynthesis
1. (R)-homocitrate synthase, EC 2.3.3.14
   2-oxoglutarate + acetyl-CoA + H2O ⇌ CoA + (2R)-homocitrate + H+  (system)
   Genes: nifV [WP_007287046.1]

L-lysine biosynthesis IV
1. (R)-homocitrate synthase, EC 2.3.3.14
   2-oxoglutarate + acetyl-CoA + H2O ⇌ CoA + (2R)-homocitrate + H+  (system)
   Genes: nifV [WP_007287046.1]
2. 2-aminoadipatee:2-oxoglutarate aminotransferase;2-aminoadipate-2-oxoglutarate aminotransferase;L-2-aminoadipate aminotransferase;alpha-aminoadipate aminotransferase, EC 2.6.1.39
   2-oxoglutarate + L-2-aminoadipate ⇌ 2-oxoadipate + L-glutamate  (system)
   Genes: pdxR [WP_007285891.1] or NQ514_RS12755 [WP_007286294.1] or NQ514_RS10510 [WP_007287834.1] or NQ514_RS11020 [WP_007287941.1]

coenzyme B biosynthesis
1. (R)-homocitrate synthase, EC 2.3.3.14
   2-oxoglutarate + acetyl-CoA + H2O ⇌ CoA + (2R)-homocitrate + H+  (system)
   Genes: nifV [WP_007287046.1]

tetrahydromethanopterin biosynthesis
1. dihydropteroate synthase, EC 2.5.1.105
   [1-(2-amino-7-methyl-4-oxo-7,8-dihydro-3H-pteridin-6-yl)]ethyl diphosphate + 4-(beta-D-ribofuranosyl)aminobenzene-5'-phosphate → [1-(2-amino-7-methyl-4-oxo-7,8-dihydro-3H-pteridin-6-yl)]ethyl-4-(beta-D-ribofuranosyl)aminobenzene 5'-phosphate + diphosphate  (system)
   Genes: NQ514_RS07920 [WP_007287013.1]

3,8-divinyl-chlorophyllide a biosynthesis II (anaerobic)
1. coproporphyrinogen dehydrogenase;coproporphyrinogen III dehydrogenase, EC 1.3.98.3
   coproporphyrinogen III + 2 S-Adenosyl-L-methionine → 2 CO2 + 2 5'-deoxyadenosine + 2 L-methionine + protoporphyrinogen IX  (system)
   Genes: WP_007287820.1

heme b biosynthesis II (anaerobic)
1. coproporphyrinogen dehydrogenase;coproporphyrinogen III dehydrogenase, EC 1.3.98.3
   coproporphyrinogen III + 2 S-Adenosyl-L-methionine → 2 CO2 + 2 5'-deoxyadenosine + 2 L-methionine + protoporphyrinogen IX  (system)
   Genes: WP_007287820.1

tetrahydrofolate biosynthesis
1. (2-amino-4-hydroxy-7,8-dihydropteridin-6-yl)methyl-diphosphate:4-aminobenzoate 2-amino-4-hydroxydihydropteridine-6-methenyltransferase;dihydropteroate synthase, EC 2.5.1.15
   (7,8-dihydropterin-6-yl)methyl diphosphate + 4-aminobenzoate → 7,8-dihydropteroate + diphosphate  (system)
   Genes: folP [WP_007287028.1]

6-hydroxymethyl-dihydropterin diphosphate biosynthesis I
1. 2-amino-4-hydroxy-6-hydroxymethyldihydropteridine pyrophosphokinase;ATP:2-amino-4-hydroxy-6-hydroxymethyl-7,8-dihydropteridine 6-diphosphotransferase;2-amino-4-hydroxy-6-hydroxymethyldihydropteridine diphosphokinase;6-hydroxymethyl-7,8-dihydropterin pyrophosphokinase, EC 2.7.6.3
   6-(hydroxymethyl)-7,8-dihydropterin + ATP → AMP + (7,8-dihydropterin-6-yl)methyl diphosphate + H+  (system)
   Genes: folK [WP_007287026.1]
2. GTP cyclohydrolase;GTP cyclohydrolase I, EC 3.5.4.16
   GTP + H2O → 7,8-dihydroneopterin 3'-triphosphate + formate + H+  (system)
   Genes: folE [WP_007287029.1]

6-hydroxymethyl-dihydropterin diphosphate biosynthesis II (Methanocaldococcus)
1. 2-amino-4-hydroxy-6-hydroxymethyldihydropteridine pyrophosphokinase;ATP:2-amino-4-hydroxy-6-hydroxymethyl-7,8-dihydropteridine 6-diphosphotransferase;2-amino-4-hydroxy-6-hydroxymethyldihydropteridine diphosphokinase;6-hydroxymethyl-7,8-dihydropterin pyrophosphokinase, EC 2.7.6.3
   6-(hydroxymethyl)-7,8-dihydropterin + ATP → AMP + (7,8-dihydropterin-6-yl)methyl diphosphate + H+  (system)
   Genes: folK [WP_007287026.1]

6-hydroxymethyl-dihydropterin diphosphate biosynthesis III (Chlamydia)
1. 2-amino-4-hydroxy-6-hydroxymethyldihydropteridine pyrophosphokinase;ATP:2-amino-4-hydroxy-6-hydroxymethyl-7,8-dihydropteridine 6-diphosphotransferase;2-amino-4-hydroxy-6-hydroxymethyldihydropteridine diphosphokinase;6-hydroxymethyl-7,8-dihydropterin pyrophosphokinase, EC 2.7.6.3
   6-(hydroxymethyl)-7,8-dihydropterin + ATP → AMP + (7,8-dihydropterin-6-yl)methyl diphosphate + H+  (system)
   Genes: folK [WP_007287026.1]
2. GTP cyclohydrolase II, EC 3.5.4.25
   GTP + 3 H2O → 2,5-diamino-6-(5-phospho-D-ribosylamino)pyrimidin-4(3H)-one + formate + diphosphate + 2 H+  (system)
   Genes: NQ514_RS04955 [WP_007286014.1]

6-hydroxymethyl-dihydropterin diphosphate biosynthesis IV (Plasmodium)
1. 2-amino-4-hydroxy-6-hydroxymethyldihydropteridine pyrophosphokinase;ATP:2-amino-4-hydroxy-6-hydroxymethyl-7,8-dihydropteridine 6-diphosphotransferase;2-amino-4-hydroxy-6-hydroxymethyldihydropteridine diphosphokinase;6-hydroxymethyl-7,8-dihydropterin pyrophosphokinase, EC 2.7.6.3
   6-(hydroxymethyl)-7,8-dihydropterin + ATP → AMP + (7,8-dihydropterin-6-yl)methyl diphosphate + H+  (system)
   Genes: folK [WP_007287026.1]
2. GTP cyclohydrolase;GTP cyclohydrolase I, EC 3.5.4.16
   GTP + H2O → 7,8-dihydroneopterin 3'-triphosphate + formate + H+  (system)
   Genes: folE [WP_007287029.1]

6-hydroxymethyl-dihydropterin diphosphate biosynthesis V (Pyrococcus)
1. 2-amino-4-hydroxy-6-hydroxymethyldihydropteridine pyrophosphokinase;ATP:2-amino-4-hydroxy-6-hydroxymethyl-7,8-dihydropteridine 6-diphosphotransferase;2-amino-4-hydroxy-6-hydroxymethyldihydropteridine diphosphokinase;6-hydroxymethyl-7,8-dihydropterin pyrophosphokinase, EC 2.7.6.3
   6-(hydroxymethyl)-7,8-dihydropterin + ATP → AMP + (7,8-dihydropterin-6-yl)methyl diphosphate + H+  (system)
   Genes: folK [WP_007287026.1]

guanine and guanosine salvage
1. guanosine phosphorylase, EC 2.4.2.15, 2.4.2.1
   guanosine + phosphate ⇌ guanine + alpha-D-ribose-1-phosphate  (system)
   Genes: deoD [WP_007286955.1]
2. guanine phosphoribosyltransferase, EC 2.4.2.8
   guanine + 5-phospho-alpha-D-ribose 1-diphosphate → GMP + diphosphate  (system)
   Genes: hpt [WP_007285507.1] or hpt [WP_007287938.1]

guanine and guanosine salvage II
1. guanine phosphoribosyltransferase, EC 2.4.2.8
   guanine + 5-phospho-alpha-D-ribose 1-diphosphate → GMP + diphosphate  (system)
   Genes: hpt [WP_007285507.1] or hpt [WP_007287938.1]

S-methyl-5-thio-alpha-D-ribose 1-phosphate degradation I
1. 2-oxo-4-methylthiobutanoate-glutamine aminotransferase;2-oxo-4-methylthiobutanoate aminotransferase
   4-(methylsulfanyl)-2-oxobutanoate + L-glutamine ⇌ 2-oxoglutaramate + L-methionine  (system)
   Genes: NQ514_RS04910 [WP_007286023.1]
2. 2-oxoglutaramate amidase;2-oxoglutaramate omega-amidase;2-ketoglutaramate amidase, EC 3.5.1.111
   2-oxoglutaramate + H2O → 2-oxoglutarate + ammonium  (system)
   Genes: NQ514_RS09800 [WP_007287681.1]
   Evidence: PMID 21288482

guanosine nucleotides degradation II
1. guanine deaminase, EC 3.5.4.3
   guanine + H+ + H2O → ammonium + xanthine  (system)
   Genes: NQ514_RS11280 [WP_007287525.1]

guanosine nucleotides degradation III
1. guanosine phosphorylase, EC 2.4.2.15, 2.4.2.1
   guanosine + phosphate ⇌ guanine + alpha-D-ribose-1-phosphate  (system)
   Genes: deoD [WP_007286955.1]
2. guanine deaminase, EC 3.5.4.3
   guanine + H+ + H2O → ammonium + xanthine  (system)
   Genes: NQ514_RS11280 [WP_007287525.1]

drosopterin and aurodrosopterin biosynthesis
1. GTP cyclohydrolase;GTP cyclohydrolase I, EC 3.5.4.16
   GTP + H2O → 7,8-dihydroneopterin 3'-triphosphate + formate + H+  (system)
   Genes: folE [WP_007287029.1]

erythro-tetrahydrobiopterin biosynthesis I
1. GTP cyclohydrolase;GTP cyclohydrolase I, EC 3.5.4.16
   GTP + H2O → 7,8-dihydroneopterin 3'-triphosphate + formate + H+  (system)
   Genes: folE [WP_007287029.1]

erythro-tetrahydrobiopterin biosynthesis II
1. GTP cyclohydrolase;GTP cyclohydrolase I, EC 3.5.4.16
   GTP + H2O → 7,8-dihydroneopterin 3'-triphosphate + formate + H+  (system)
   Genes: folE [WP_007287029.1]

preQ0 biosynthesis
1. GTP cyclohydrolase;GTP cyclohydrolase I, EC 3.5.4.16
   GTP + H2O → 7,8-dihydroneopterin 3'-triphosphate + formate + H+  (system)
   Genes: folE [WP_007287029.1]
2. 7-cyano-7-deazaguanine synthase, EC 6.3.4.20
   ammonium + ATP + 7-carboxy-7-deazaguanine → preQ0 + ADP + H+ + phosphate + H2O  (system)
   Genes: queC [WP_007285245.1]

tetrahydromonapterin biosynthesis
1. GTP cyclohydrolase;GTP cyclohydrolase I, EC 3.5.4.16
   GTP + H2O → 7,8-dihydroneopterin 3'-triphosphate + formate + H+  (system)
   Genes: folE [WP_007287029.1]

threo-tetrahydrobiopterin biosynthesis
1. GTP cyclohydrolase;GTP cyclohydrolase I, EC 3.5.4.16
   GTP + H2O → 7,8-dihydroneopterin 3'-triphosphate + formate + H+  (system)
   Genes: folE [WP_007287029.1]

tRNA-uridine 2-thiolation (yeast mitochondria)
1. 5-carboxymethylaminomethyluridineuridine-[tRNA] synthase;5-carboxymethylaminomethyluridine-tRNA synthase
   an oxidized electron carrier + glycine + GTP + (-)CH2H4folate + H2O + a tRNA uridine34 → DIHYDROFOLATE-GLU-N + A(H2) + GDP + 2 H+ + phosphate + 5-carbo-me-ami-me-ur-34-tRNALeu  (system)
   Genes: mnmG [WP_007285212.1]
2. cysteine desulfurase;L-cysteine:[protein cysteine] sulfurtransferase
   L-cysteine + -Cys- → L-alanine + C15812  (system)
   Genes: NQ514_RS12975 [WP_007286339.1] or nifS [WP_024038265.1]

(3R)-linalool biosynthesis
1. geranyl pyrophosphate synthase;dimethylallyltransferase;geranylpyrophosphate synthase;geranyl diphosphate synthase;dimethylallyltranstransferase, EC 2.5.1.1
   dimethylallyl diphosphate + isopentenyl diphosphate → geranyl diphosphate + diphosphate  (system)
   Genes: NQ514_RS06310 [WP_007287345.1]

(3S)-linalool biosynthesis
1. geranyl pyrophosphate synthase;dimethylallyltransferase;geranylpyrophosphate synthase;geranyl diphosphate synthase;dimethylallyltranstransferase, EC 2.5.1.1
   dimethylallyl diphosphate + isopentenyl diphosphate → geranyl diphosphate + diphosphate  (system)
   Genes: NQ514_RS06310 [WP_007287345.1]

all-trans-farnesol biosynthesis
1. geranyl pyrophosphate synthase;dimethylallyltransferase;geranylpyrophosphate synthase;geranyl diphosphate synthase;dimethylallyltranstransferase, EC 2.5.1.1
   dimethylallyl diphosphate + isopentenyl diphosphate → geranyl diphosphate + diphosphate  (system)
   Genes: NQ514_RS06310 [WP_007287345.1]
2. farnesyl diphosphate synthase;omega,E,E-farnesyl diphosphate synthase;farnesyl pyrophosphate synthase, EC 2.5.1.10
   isopentenyl diphosphate + geranyl diphosphate → (2E,6E)-farnesyl diphosphate + diphosphate  (system)
   Genes: NQ514_RS06310 [WP_007287345.1]

bisabolene biosynthesis (engineered)
1. geranyl pyrophosphate synthase;dimethylallyltransferase;geranylpyrophosphate synthase;geranyl diphosphate synthase;dimethylallyltranstransferase, EC 2.5.1.1
   dimethylallyl diphosphate + isopentenyl diphosphate → geranyl diphosphate + diphosphate  (system)
   Genes: NQ514_RS06310 [WP_007287345.1]
2. farnesyl diphosphate synthase;omega,E,E-farnesyl diphosphate synthase;farnesyl pyrophosphate synthase, EC 2.5.1.10
   isopentenyl diphosphate + geranyl diphosphate → (2E,6E)-farnesyl diphosphate + diphosphate  (system)
   Genes: NQ514_RS06310 [WP_007287345.1]

geranyl diphosphate biosynthesis
1. geranyl pyrophosphate synthase;dimethylallyltransferase;geranylpyrophosphate synthase;geranyl diphosphate synthase;dimethylallyltranstransferase, EC 2.5.1.1
   dimethylallyl diphosphate + isopentenyl diphosphate → geranyl diphosphate + diphosphate  (system)
   Genes: NQ514_RS06310 [WP_007287345.1]

ipsdienol biosynthesis
1. geranyl pyrophosphate synthase;dimethylallyltransferase;geranylpyrophosphate synthase;geranyl diphosphate synthase;dimethylallyltranstransferase, EC 2.5.1.1
   dimethylallyl diphosphate + isopentenyl diphosphate → geranyl diphosphate + diphosphate  (system)
   Genes: NQ514_RS06310 [WP_007287345.1]

linalool biosynthesis I
1. geranyl pyrophosphate synthase;dimethylallyltransferase;geranylpyrophosphate synthase;geranyl diphosphate synthase;dimethylallyltranstransferase, EC 2.5.1.1
   dimethylallyl diphosphate + isopentenyl diphosphate → geranyl diphosphate + diphosphate  (system)
   Genes: NQ514_RS06310 [WP_007287345.1]

mono-trans, poly-cis decaprenyl phosphate biosynthesis
1. geranyl pyrophosphate synthase;dimethylallyltransferase;geranylpyrophosphate synthase;geranyl diphosphate synthase;dimethylallyltranstransferase, EC 2.5.1.1
   dimethylallyl diphosphate + isopentenyl diphosphate → geranyl diphosphate + diphosphate  (system)
   Genes: NQ514_RS06310 [WP_007287345.1]

trans, trans-farnesyl diphosphate biosynthesis
1. geranyl pyrophosphate synthase;dimethylallyltransferase;geranylpyrophosphate synthase;geranyl diphosphate synthase;dimethylallyltranstransferase, EC 2.5.1.1
   dimethylallyl diphosphate + isopentenyl diphosphate → geranyl diphosphate + diphosphate  (system)
   Genes: NQ514_RS06310 [WP_007287345.1]
2. farnesyl diphosphate synthase;omega,E,E-farnesyl diphosphate synthase;farnesyl pyrophosphate synthase, EC 2.5.1.10
   isopentenyl diphosphate + geranyl diphosphate → (2E,6E)-farnesyl diphosphate + diphosphate  (system)
   Genes: NQ514_RS06310 [WP_007287345.1]

viridicatumtoxin biosynthesis
1. geranyl pyrophosphate synthase;dimethylallyltransferase;geranylpyrophosphate synthase;geranyl diphosphate synthase;dimethylallyltranstransferase, EC 2.5.1.1
   dimethylallyl diphosphate + isopentenyl diphosphate → geranyl diphosphate + diphosphate  (system)
   Genes: NQ514_RS06310 [WP_007287345.1]

purine deoxyribonucleosides salvage
1. dGMP kinase;deoxyguanylate kinase, EC 2.7.4.13, 2.7.4.12
   ATP + dGMP ⇌ ADP + dGDP  (system)
   Genes: gmk [WP_007286544.1]
2. dAMP kinase, EC 2.7.4.13, 2.7.4.11
   ATP + dAMP → ADP + dADP  (system)
   Genes: NQ514_RS01695 [WP_007285307.1]

methylglyoxal degradation I
1. S-lactoylglutathione hydrolase;glyoxalase II (cytoplasmic);hydroxyacylglutathione hydrolase, EC 3.1.2.6
   (R)-S-lactoylglutathione + H2O → (R)-lactate + glutathione + H+  (system)
   Genes: NQ514_RS12570 [WP_007286256.1]

folate polyglutamylation
1. serine hydroxymethyltransferase;5,10-methylenetetrahydrofolate:glycine hydroxymethyltransferase, EC 2.1.2.1
   L-serine + H4PteGlun ⇌ glycine + (-)CH2H4folate + H2O  (system)
   Genes: glyA [WP_007287506.1]
2. formate--tetrahydrofolate ligase;formate:tetrahydrofolate ligase;formyltetrahydrofolate synthetase;formate:tetrahydropteroylpolyglutamate ligase;formate-tetrahydrofolate ligase, EC 6.3.4.3
   ATP + formate + H4PteGlun ⇌ ADP + FORMYL-THF-GLU-N + phosphate  (system)
   Genes: NQ514_RS04830 [WP_039905538.1]

formaldehyde assimilation I (serine pathway)
1. serine hydroxymethyltransferase;5,10-methylenetetrahydrofolate:glycine hydroxymethyltransferase, EC 2.1.2.1
   L-serine + H4PteGlun ⇌ glycine + (-)CH2H4folate + H2O  (system)
   Genes: glyA [WP_007287506.1]
2. enolase;phosphoglycerate enolase;phosphopyruvate hydratase, EC 4.2.1.11
   2-phospho-D-glycerate ⇌ phosphoenolpyruvate + H2O  (system)
   Genes: eno [WP_007285549.1]

glycine betaine degradation I
1. serine hydroxymethyltransferase;5,10-methylenetetrahydrofolate:glycine hydroxymethyltransferase, EC 2.1.2.1
   L-serine + H4PteGlun ⇌ glycine + (-)CH2H4folate + H2O  (system)
   Genes: glyA [WP_007287506.1]
2. 2-iminopropanoate deaminase, EC 3.5.99.10
   2-iminopropanoate + H2O → ammonium + pyruvate  (system)
   Genes: NQ514_RS10590 [WP_007287851.1]

glycine betaine degradation II (mammalian)
1. serine hydroxymethyltransferase;5,10-methylenetetrahydrofolate:glycine hydroxymethyltransferase, EC 2.1.2.1
   L-serine + H4PteGlun ⇌ glycine + (-)CH2H4folate + H2O  (system)
   Genes: glyA [WP_007287506.1]

glycine biosynthesis I
1. serine hydroxymethyltransferase;5,10-methylenetetrahydrofolate:glycine hydroxymethyltransferase, EC 2.1.2.1
   L-serine + H4PteGlun ⇌ glycine + (-)CH2H4folate + H2O  (system)
   Genes: glyA [WP_007287506.1]

photorespiration
1. serine hydroxymethyltransferase;5,10-methylenetetrahydrofolate:glycine hydroxymethyltransferase, EC 2.1.2.1
   L-serine + H4PteGlun ⇌ glycine + (-)CH2H4folate + H2O  (system)
   Genes: glyA [WP_007287506.1]
2. gcv system;glycine decarboxylase;glycine cleavage complex
   glycine + NAD+ + H4PteGlun ⇌ ammonium + CO2 + (-)CH2H4folate + NADH  (system)
   Genes: gcvH [WP_007286357.1]

glycolate and glyoxylate degradation I
1. glycolate dehydrogenase;glycolate oxidase, EC 1.1.99.14
   an oxidized electron carrier + glycolate → A(H2) + glyoxylate  (system)
   Genes: NQ514_RS06195 [WP_007287369.1]

glycolate and glyoxylate degradation II
1. glycolate dehydrogenase;glycolate oxidase, EC 1.1.99.14
   an oxidized electron carrier + glycolate → A(H2) + glyoxylate  (system)
   Genes: NQ514_RS06195 [WP_007287369.1]

glycolate and glyoxylate degradation III
1. glycolate dehydrogenase;glycolate oxidase, EC 1.1.99.14
   an oxidized electron carrier + glycolate → A(H2) + glyoxylate  (system)
   Genes: NQ514_RS06195 [WP_007287369.1]

muropeptide degradation
1. alanylglutamate dipeptidase, EC 3.4.13.18
   L-alanyl-L-glutamate + H2O → L-glutamate + L-alanine  (system)
   Genes: NQ514_RS13175 [WP_007286380.1] or NQ514_RS08875 [WP_007286799.1]

glycerol degradation I
1. glycerol kinase, EC 2.7.1.30
   ATP + glycerol ⇌ ADP + sn-glycerol 3-phosphate + H+  (system)
   Genes: glpK [WP_039905690.1]

glycerol degradation II
1. glycerol dehydrogenase, EC 1.1.1.6
   glycerol + NAD+ ⇌ dihydroxyacetone + NADH + H+  (system)
   Genes: NQ514_RS04480 [WP_007286110.1]

glycerol degradation V
1. glycerol dehydrogenase, EC 1.1.1.6
   glycerol + NAD+ ⇌ dihydroxyacetone + NADH + H+  (system)
   Genes: NQ514_RS04480 [WP_007286110.1]

CDP-diacylglycerol biosynthesis I
1. glycerol-3-phosphate dehydrogenase, EC 1.1.1.94
   glycerone phosphate + NADH-P-OR-NOP + H+ → sn-glycerol 3-phosphate + NAD(P)+  (system)
   Genes: NQ514_RS10675 [WP_039906544.1]
2. phosphatidate cytidylyltransferase;CTP:phosphatidate cytidyltransferase;CDP-diacylglycerol synthase, EC 2.7.7.41
   CTP + 1-acyl-2-hexadecenoyl-sn-glycero-3-phosphate + H+ → CDP-DAG + diphosphate  (system)
   Genes: NQ514_RS09600 [WP_007286648.1]

CDP-diacylglycerol biosynthesis II
1. glycerol-3-phosphate dehydrogenase, EC 1.1.1.94
   glycerone phosphate + NADH-P-OR-NOP + H+ → sn-glycerol 3-phosphate + NAD(P)+  (system)
   Genes: NQ514_RS10675 [WP_039906544.1]
2. phosphatidate cytidylyltransferase;CTP:phosphatidate cytidyltransferase;CDP-diacylglycerol synthase, EC 2.7.7.41
   CTP + 1-acyl-2-hexadecenoyl-sn-glycero-3-phosphate + H+ → CDP-DAG + diphosphate  (system)
   Genes: NQ514_RS09600 [WP_007286648.1]

L-Ndelta-acetylornithine biosynthesis
1. glutamate 5-kinase;gamma-glutamyl kinase, EC 2.7.2.11
   ATP + L-glutamate → ADP + gamma-L-glutamyl 5-phosphate  (system)
   Genes: proB [WP_007287729.1]
2. glutamate-5-semialdehyde dehydrogenase;gamma-glutamyl phosphate reductase, EC 1.2.1.41
   gamma-L-glutamyl 5-phosphate + NADPH + H+ → L-glutamate-5-semialdehyde + NADP+ + phosphate  (system)
   Genes: NQ514_RS10005 [WP_039906503.1]

L-ornithine biosynthesis II
1. glutamate 5-kinase;gamma-glutamyl kinase, EC 2.7.2.11
   ATP + L-glutamate → ADP + gamma-L-glutamyl 5-phosphate  (system)
   Genes: proB [WP_007287729.1]
2. glutamate-5-semialdehyde dehydrogenase;gamma-glutamyl phosphate reductase, EC 1.2.1.41
   gamma-L-glutamyl 5-phosphate + NADPH + H+ → L-glutamate-5-semialdehyde + NADP+ + phosphate  (system)
   Genes: NQ514_RS10005 [WP_039906503.1]

L-glutamate biosynthesis III
1. glutamate dehydrogenase 1 (NADP-dependent);glutamate dehydrogenase 2 (NADP-dependent);glutamate dehydrogenase (NADP-dependent);L-glutamate:NADP+ oxidoreductase (deaminating), EC 1.4.1.4
   L-glutamate + NADP+ + H2O ⇌ 2-oxoglutarate + ammonium + NADPH + H+  (system)
   Genes: NQ514_RS01375 [WP_007285240.1] or gdhA [WP_007285495.1] or gdhA [WP_007285496.1]

nitrate reduction V (assimilatory)
1. glutamate dehydrogenase 1 (NADP-dependent);glutamate dehydrogenase 2 (NADP-dependent);glutamate dehydrogenase (NADP-dependent);L-glutamate:NADP+ oxidoreductase (deaminating), EC 1.4.1.4
   L-glutamate + NADP+ + H2O ⇌ 2-oxoglutarate + ammonium + NADPH + H+  (system)
   Genes: NQ514_RS01375 [WP_007285240.1] or gdhA [WP_007285495.1] or gdhA [WP_007285496.1]
2. nitrite reductase, EC 1.7.1.4
   3 NADH-P-OR-NOP + nitrite + 5 H+ → ammonium + 3 NAD(P)+ + 2 H2O  (system)
   Genes: NQ514_RS08300 [WP_007286929.1]
   Evidence: PMID 4154942, 126995, 150863, 6457037, 8096840, 8798648, 4401695, 4382427

nitrate reduction VI (assimilatory)
1. glutamate dehydrogenase 1 (NADP-dependent);glutamate dehydrogenase 2 (NADP-dependent);glutamate dehydrogenase (NADP-dependent);L-glutamate:NADP+ oxidoreductase (deaminating), EC 1.4.1.4
   L-glutamate + NADP+ + H2O ⇌ 2-oxoglutarate + ammonium + NADPH + H+  (system)
   Genes: NQ514_RS01375 [WP_007285240.1] or gdhA [WP_007285495.1] or gdhA [WP_007285496.1]

L-glutamate biosynthesis IV
1. glutamate synthase (NADH-dependent), EC 1.4.1.14
   2-oxoglutarate + L-glutamine + NADH + H+ → 2 L-glutamate + NAD+  (system)
   Genes: gltD [WP_007286489.1] or gltB [WP_039905778.1]

ammonia assimilation cycle I
1. glutamate synthase (NADH-dependent), EC 1.4.1.14
   2-oxoglutarate + L-glutamine + NADH + H+ → 2 L-glutamate + NAD+  (system)
   Genes: gltD [WP_007286489.1] or gltB [WP_039905778.1]

4-aminobutanoate degradation V
1. glutamate dehydrogenase (NAD-dependent);NAD-dependent glutamate dehydrogenase, EC 1.4.1.2
   L-glutamate + NAD+ + H2O → 2-oxoglutarate + ammonium + NADH + H+  (system)
   Genes: NQ514_RS02390 [WP_007285814.1]

L-alanine degradation II (to D-lactate)
1. glutamate dehydrogenase (NAD-dependent);NAD-dependent glutamate dehydrogenase, EC 1.4.1.2
   L-glutamate + NAD+ + H2O → 2-oxoglutarate + ammonium + NADH + H+  (system)
   Genes: NQ514_RS02390 [WP_007285814.1]

L-glutamate degradation I
1. glutamate dehydrogenase (NAD-dependent);NAD-dependent glutamate dehydrogenase, EC 1.4.1.2
   L-glutamate + NAD+ + H2O → 2-oxoglutarate + ammonium + NADH + H+  (system)
   Genes: NQ514_RS02390 [WP_007285814.1]

L-glutamate degradation V (via hydroxyglutarate)
1. glutamate dehydrogenase (NAD-dependent);NAD-dependent glutamate dehydrogenase, EC 1.4.1.2
   L-glutamate + NAD+ + H2O → 2-oxoglutarate + ammonium + NADH + H+  (system)
   Genes: NQ514_RS02390 [WP_007285814.1]

ethylene biosynthesis IV (engineered)
1. glutamate dehydrogenase (NAD-dependent);NAD-dependent glutamate dehydrogenase, EC 1.4.1.2
   L-glutamate + NAD+ + H2O → 2-oxoglutarate + ammonium + NADH + H+  (system)
   Genes: NQ514_RS02390 [WP_007285814.1]

methylaspartate cycle
1. glutamate dehydrogenase (NAD-dependent);NAD-dependent glutamate dehydrogenase, EC 1.4.1.2
   L-glutamate + NAD+ + H2O → 2-oxoglutarate + ammonium + NADH + H+  (system)
   Genes: NQ514_RS02390 [WP_007285814.1]
2. fumarase;fumarate hydratase;fumarase C;fumarase A;fumarase B, EC 4.2.1.2
   (S)-malate ⇌ fumarate + H2O  (system)
   Genes: NQ514_RS12020 [WP_007286156.1]

alkylnitronates degradation
1. nitrite reductase, EC 1.7.1.4
   3 NADH-P-OR-NOP + nitrite + 5 H+ → ammonium + 3 NAD(P)+ + 2 H2O  (system)
   Genes: NQ514_RS08300 [WP_007286929.1]
   Evidence: PMID 4154942, 126995, 150863, 6457037, 8096840, 8798648, 4401695, 4382427

beta-D-glucuronide and D-glucuronate degradation
1. D-glucuronate isomerase, EC 5.3.1.12
   aldehydo-D-glucuronate ⇌ (2S,3S,4S)-2,3,4,6-tetrahydroxy-5-oxohexanoate  (system)
   Genes: uxaC [WP_007285520.1]

GDP-glucose biosynthesis
1. glucokinase;alpha-D-glucopyranose 6-kinase;ATP:D-glucose 6-phosphotransferase;hexokinase, EC 2.7.1.1, 2.7.1.2
   ATP + D-Glucose → ADP + D-glucose-6-phosphate + H+  (system)
   Genes: NQ514_RS02655 [WP_007285761.1] or NQ514_RS02615 [WP_007285769.1] or NQ514_RS02595 [WP_039905363.1]
2. phosphoglucomutase;alpha-phosphoglucomutase, EC 5.4.2.2
   alpha-D-glucopyranose 1-phosphate ⇌ D-glucose-6-phosphate  (system)
   Genes: NQ514_RS09075 [WP_039905999.1]

glucose and glucose-1-phosphate degradation
1. glucokinase;alpha-D-glucopyranose 6-kinase;ATP:D-glucose 6-phosphotransferase;hexokinase, EC 2.7.1.1, 2.7.1.2
   ATP + D-Glucose → ADP + D-glucose-6-phosphate + H+  (system)
   Genes: NQ514_RS02655 [WP_007285761.1] or NQ514_RS02615 [WP_007285769.1] or NQ514_RS02595 [WP_039905363.1]
2. phosphoglucomutase;alpha-phosphoglucomutase, EC 5.4.2.2
   alpha-D-glucopyranose 1-phosphate ⇌ D-glucose-6-phosphate  (system)
   Genes: NQ514_RS09075 [WP_039905999.1]

trehalose degradation I (low osmolarity)
1. glucokinase;alpha-D-glucopyranose 6-kinase;ATP:D-glucose 6-phosphotransferase;hexokinase, EC 2.7.1.1, 2.7.1.2
   ATP + D-Glucose → ADP + D-glucose-6-phosphate + H+  (system)
   Genes: NQ514_RS02655 [WP_007285761.1] or NQ514_RS02615 [WP_007285769.1] or NQ514_RS02595 [WP_039905363.1]

trehalose degradation II (cytosolic)
1. glucokinase;alpha-D-glucopyranose 6-kinase;ATP:D-glucose 6-phosphotransferase;hexokinase, EC 2.7.1.1, 2.7.1.2
   ATP + D-Glucose → ADP + D-glucose-6-phosphate + H+  (system)
   Genes: NQ514_RS02655 [WP_007285761.1] or NQ514_RS02615 [WP_007285769.1] or NQ514_RS02595 [WP_039905363.1]

trehalose degradation IV
1. glucokinase;alpha-D-glucopyranose 6-kinase;ATP:D-glucose 6-phosphotransferase;hexokinase, EC 2.7.1.1, 2.7.1.2
   ATP + D-Glucose → ADP + D-glucose-6-phosphate + H+  (system)
   Genes: NQ514_RS02655 [WP_007285761.1] or NQ514_RS02615 [WP_007285769.1] or NQ514_RS02595 [WP_039905363.1]

trehalose degradation V
1. glucokinase;alpha-D-glucopyranose 6-kinase;ATP:D-glucose 6-phosphotransferase;hexokinase, EC 2.7.1.1, 2.7.1.2
   ATP + D-Glucose → ADP + D-glucose-6-phosphate + H+  (system)
   Genes: NQ514_RS02655 [WP_007285761.1] or NQ514_RS02615 [WP_007285769.1] or NQ514_RS02595 [WP_039905363.1]
2. phosphoglucomutase;alpha-phosphoglucomutase, EC 5.4.2.2
   alpha-D-glucopyranose 1-phosphate ⇌ D-glucose-6-phosphate  (system)
   Genes: NQ514_RS09075 [WP_039905999.1]

UDP-alpha-D-glucose biosynthesis I
1. UTP-glucose-1-phosphate uridylyltransferase;UTP--glucose-1-phosphate uridylyltransferase;UDP-glucose pyrophosphorylase;UTPmdashglucose-1-phosphate uridylyltransferase;UTP:glucose-1-phosphate uridylyltransferase;UDP-galactose/glucose pyrophosphorylase;UDP-D-glucose pyrophosphorylase, EC 2.7.7.64, 2.7.7.9
   alpha-D-glucopyranose 1-phosphate + H+ + UTP ⇌ UDP-alpha-D-glucose + diphosphate  (system)
   Genes: galU [WP_007287623.1]
   Evidence: PMID 16829585
2. phosphoglucomutase;alpha-phosphoglucomutase, EC 5.4.2.2
   alpha-D-glucopyranose 1-phosphate ⇌ D-glucose-6-phosphate  (system)
   Genes: NQ514_RS09075 [WP_039905999.1]

stachyose degradation
1. UTP-glucose-1-phosphate uridylyltransferase;UTP--glucose-1-phosphate uridylyltransferase;UDP-glucose pyrophosphorylase;UTPmdashglucose-1-phosphate uridylyltransferase;UTP:glucose-1-phosphate uridylyltransferase;UDP-galactose/glucose pyrophosphorylase;UDP-D-glucose pyrophosphorylase, EC 2.7.7.64, 2.7.7.9
   alpha-D-glucopyranose 1-phosphate + H+ + UTP ⇌ UDP-alpha-D-glucose + diphosphate  (system)
   Genes: galU [WP_007287623.1]
   Evidence: PMID 16829585
2. UDP-glucose 4-epimerase;UDP-galactose 4-epimerase;UDP-D-glucose/UDP-D-galactose 4-epimerase;UDP-glucose-4-epimerase, EC 5.1.3.2
   UDP-alpha-D-glucose ⇌ UDP-alpha-D-galactose  (system)
   Genes: galE [WP_007287440.1]

glycogen biosynthesis I (from ADP-D-Glucose)
1. ADP-glucose pyrophosphorylase;glucose 1-phosphate adenylyltransferase;glucose-1-phosphate adenylyltransferase, EC 2.7.7.27
   ATP + alpha-D-glucopyranose 1-phosphate + H+ → ADP-alpha-D-glucose + diphosphate  (system)
   Genes: NQ514_RS11140 [WP_007287555.1]
2. phosphoglucomutase;alpha-phosphoglucomutase, EC 5.4.2.2
   alpha-D-glucopyranose 1-phosphate ⇌ D-glucose-6-phosphate  (system)
   Genes: NQ514_RS09075 [WP_039905999.1]

ribose phosphorylation
1. D-ribose pyranase, EC 5.4.99.62
   beta-D-ribopyranose ⇌ beta-D-ribofuranose  (system)
   Genes: rbsD [WP_007285863.1]
2. ribokinase, EC 2.7.1.15
   ATP + D-Ribose → ADP + ribose-5-phosphate + H+  (system)
   Genes: rbsK [WP_022070825.1]

tetrahydrofolate salvage from 5,10-methenyltetrahydrofolate
1. methenyl tetrahydrofolate cyclohydrolase;methenyltetrahydrofolate cyclohydrolase;5,10-methenyltetrahydrofolate 5-hydrolase (decyclizing);5,10-methenyl-tetrahydropteroyl-[gamma-Glu] 5-hydrolase (decyclizing), EC 3.5.4.9
   5-10-METHENYL-THF-GLU-N + H2O ⇌ FORMYL-THF-GLU-N + H+  (system)
   Genes: NQ514_RS05495 [WP_007285900.1] or NQ514_RS13110 [WP_007286366.1] or NQ514_RS13115 [WP_007286367.1]
2. phosphoribosylglycinamide formyltransferase, EC 2.1.2.2
   N1-(5-phospho-beta-D-ribosyl)glycinamide + FORMYL-THF-GLU-N ⇌ N2-formyl-N1-(5-phospho-beta-D-ribosyl)glycinamide + H+ + H4PteGlun  (system)
   Genes: purN [WP_007285747.1]

pectin degradation II
1. D-galacturonate isomerase, EC 5.3.1.12
   aldehydo-D-galacturonate ⇌ D-tagaturonate  (system)
   Genes: uxaC [WP_007285520.1]

TCA cycle I (prokaryotic)
1. fumarase;fumarate hydratase;fumarase C;fumarase A;fumarase B, EC 4.2.1.2
   (S)-malate ⇌ fumarate + H2O  (system)
   Genes: NQ514_RS12020 [WP_007286156.1]
2. 2-ketoglutarate dehydrogenase;dihydrolipoamide dehydrogenase;2-oxoglutarate dehydrogenase
   2-oxoglutarate + CoA + NAD+ → CO2 + NADH + succinyl-CoA  (system)
   Genes: lpdA [WP_007286363.1]

TCA cycle IV (2-oxoglutarate decarboxylase)
1. fumarase;fumarate hydratase;fumarase C;fumarase A;fumarase B, EC 4.2.1.2
   (S)-malate ⇌ fumarate + H2O  (system)
   Genes: NQ514_RS12020 [WP_007286156.1]

TCA cycle V (2-oxoglutarate:ferredoxin oxidoreductase)
1. fumarase;fumarate hydratase;fumarase C;fumarase A;fumarase B, EC 4.2.1.2
   (S)-malate ⇌ fumarate + H2O  (system)
   Genes: NQ514_RS12020 [WP_007286156.1]
2. 2-oxoglutarate synthase;2-oxoglutarate:acceptor oxidoreductase;2-oxoglutarate:ferredoxin oxidoreductase, EC 1.2.7.3
   2-oxoglutarate + CoA + 2 Oxidized-ferredoxins ⇌ CO2 + H+ + 2 Reduced-ferredoxins + succinyl-CoA  (system)
   Genes: NQ514_RS12735 [WP_007286290.1] or vorB [WP_007286291.1]

TCA cycle VII (acetate-producers)
1. fumarase;fumarate hydratase;fumarase C;fumarase A;fumarase B, EC 4.2.1.2
   (S)-malate ⇌ fumarate + H2O  (system)
   Genes: NQ514_RS12020 [WP_007286156.1]
2. 2-ketoglutarate dehydrogenase;dihydrolipoamide dehydrogenase;2-oxoglutarate dehydrogenase
   2-oxoglutarate + CoA + NAD+ → CO2 + NADH + succinyl-CoA  (system)
   Genes: lpdA [WP_007286363.1]